Ramlibacter (asaldivar93/cobra): Reactions with no subsystem (part 2 of 6)
Organism: an organism or community that the file does not name
1116 reactions and 2565 genes.

reaction | equation | compartment | EC | gene rule | PMID
_3_OXOACYL_ACP_SYNTH_RXN_Raer | Saturated-Fatty-Acyl-ACPs + Malonyl-[acyl-carrier protein] + PROTON cy => 3-oxoacyl-[acyl-carrier-protein] + CO2 + Acyl carrier protein | cytosol | - | AT5G46290 or EG10274 or EG12606 | - Closed in the default model.
_UDPNACETYLGLUCOSAMACYLTRANS_RXN_Raer | UDP-N-acetyl-D-glucosamine + (R)-3-Hydroxytetradecanoyl-[acyl-carrier protein] <=> UDP-3-O-(3-hydroxytetradecanoyl)-N-acetylglucosamine + Acyl carrier protein | cytosol | - | EG10545 | -
_UDPHYDROXYMYRGLUCOSAMNACETYLTRANS_RXN_Raer | (R)-3-Hydroxytetradecanoyl-[acyl-carrier protein] + UDP-3-O-[(3R)-3-hydroxytetradecanoyl]-alpha-D-glucosamine <=> UDP-2,3-bis(3-hydroxytetradecanoyl)glucosamine + Acyl carrier protein + PROTON cy | cytosol | - | EG10316 | -
_231179_RXN_Raer | Cis-hexadec-9-enoyl-[acyl-carrier protein] (n-C16:1) + Malonyl-[acyl-carrier protein] + PROTON cy <=> 3-oxo-cis-vaccenoyl-ACPs + CO2 + Acyl carrier protein | cytosol | - | EG12606 | -
_RXN_9556_Raer | 3-oxo-cis-vaccenoyl-ACPs + NADPH + PROTON cy <=> (R)-3-hydroxy-cis-vacc-11-enoyl-[acyl-carrier protein] + NADP+ | cytosol | - | EG11318 | -
_RXN_9557_Raer | (R)-3-hydroxy-cis-vacc-11-enoyl-[acyl-carrier protein] <=> a ( 2-trans-11-cis)-octadeca-2,11-dienoyl-[acyl-carrier protein] + H2O | cytosol | - | EG11284 | -
_RXN_9548_Raer | Octadecanoyl-ACP (n-C18:0ACP) + H2O <=> Octadecanoate (n-C18:0) + Acyl carrier protein + PROTON cy | cytosol | - | - | -
_RXN_9632_Raer | Palmitoyl-ACP (n-C16:0ACP) + Malonyl-[acyl-carrier protein] + PROTON cy <=> 3-Ketostearoyl-[acp] + CO2 + Acyl carrier protein | cytosol | - | G-10790 or G185E-6762 | -
_RXN_9633_Raer | 3-Ketostearoyl-[acp] + NADPH + PROTON cy <=> (R)-3-Hydroxyoctadecanoyl-[acyl-carrier protein] + NADP+ | cytosol | - | AT1G24360 or G185E-6762 | -
_RXN_9634_Raer | (R)-3-Hydroxyoctadecanoyl-[acyl-carrier protein] <=> Trans-octadec-2-enoyl-[acyl-carrier protein] + H2O | cytosol | - | G185E-6762 | -
_RXN_9635_Raer | Trans-octadec-2-enoyl-[acyl-carrier protein] + NADH + PROTON cy <=> Octadecanoyl-ACP (n-C18:0ACP) + NAD+ | cytosol | - | G-10792 or G185E-6762 | -
_RXN1G_368_Raer | Octadecanoyl-ACP (n-C18:0ACP) + Malonyl-CoA + PROTON cy <=> 3-oxo-arachidoyl-ACPs + CO2 + CoA | cytosol | - | G185E-6762 | -
_RXN1G_349_Raer | 3-oxo-arachidoyl-ACPs + NADPH + PROTON cy <=> R-3-hydroxyarachidoyl-ACPs + NADP+ | cytosol | - | G185E-6762 | -
_RXN1G_320_Raer | R-3-hydroxyarachidoyl-ACPs <=> a trans-eicos-2-enoyl-[acp] + H2O | cytosol | - | G185E-6762 | -
_RXN1G_395_Raer | a trans-eicos-2-enoyl-[acp] + NADH + PROTON cy <=> Arachidoyl-ACPs + NAD+ | cytosol | - | G185E-6762 | -
_RXN1G_445_Raer | Arachidoyl-ACPs + Malonyl-CoA + PROTON cy <=> 3-oxo-behenoyl-ACPs + CO2 + CoA | cytosol | - | G185E-6762 | -
_RXN1G_469_Raer | 3-oxo-behenoyl-ACPs + NADPH + PROTON cy <=> R-3-hydroxybehenoyl-ACPs + NADP+ | cytosol | - | G185E-6762 | -
_RXN1G_363_Raer | R-3-hydroxybehenoyl-ACPs <=> a trans-docos-2-enoyl-[acp] + H2O | cytosol | - | G185E-4778 or G185E-4777 or G185E-6762 | -
_RXN1G_30_Raer | a trans-docos-2-enoyl-[acp] <=> a cis-docos-3-enoyl-[acp] | cytosol | - | G185E-5309 or G185E-5308 | -
_RXN1G_26_Raer | a cis-docos-3-enoyl-[acp] + Malonyl-[acyl-carrier protein] + PROTON cy <=> a cis-delta5-3-oxo-C24:1-[acp] + Acyl carrier protein + CO2 | cytosol | - | G185E-6461 | -
_RXN_9550_Raer | Cis-hexadec-9-enoyl-[acyl-carrier protein] (n-C16:1) + H2O <=> 16:1 + Acyl carrier protein + PROTON cy | cytosol | - | AT1G08510 or EG11542 | -
_RXN_10654_Raer | Cis-dodec-5-enoyl-[acyl-carrier protein] (n-C12:1) + Malonyl-[acyl-carrier protein] + PROTON cy <=> 3-oxo-cis-D7-tetradecenoyl-ACPs + Acyl carrier protein + CO2 | cytosol | - | EG10274 | -
_RXN_10655_Raer | 3-oxo-cis-D7-tetradecenoyl-ACPs + NADPH + PROTON cy <=> 3-hydroxy-cis-D7-tetraecenoyl-ACPs + NADP+ | cytosol | - | EG11318 | -
_RXN_10656_Raer | 3-hydroxy-cis-D7-tetraecenoyl-ACPs <=> a (2E,7Z)-tetradeca-2,7-dienoyl-[acp] + H2O | cytosol | - | EG11284 | -
_RXN_10657_Raer | a (2E,7Z)-tetradeca-2,7-dienoyl-[acp] + NADH + PROTON cy <=> Cis-Delta7-tetradecenoyl-ACPs + NAD+ | cytosol | - | EG11528 | -
_RXN_10658_Raer | Cis-Delta7-tetradecenoyl-ACPs + Malonyl-[acyl-carrier protein] + PROTON cy <=> 3-oxo-cis-D9-hexadecenoyl-ACPs + Acyl carrier protein + CO2 | cytosol | - | EG10274 | -
_RXN_10659_Raer | 3-oxo-cis-D9-hexadecenoyl-ACPs + NADPH + PROTON cy <=> 3-hydroxy-cis-D9-hexaecenoyl-ACPs + NADP+ | cytosol | - | EG11318 | -
_RXN_10660_Raer | 3-hydroxy-cis-D9-hexaecenoyl-ACPs <=> Trans-3-cis-9-palmitoleoyl-[acyl-carrier protein] + H2O | cytosol | - | EG11284 | -
_RXN_10661_Raer | Trans-3-cis-9-palmitoleoyl-[acyl-carrier protein] + NADH + PROTON cy <=> Cis-hexadec-9-enoyl-[acyl-carrier protein] (n-C16:1) + NAD+ | cytosol | - | EG11528 | -
_RXN_11484_Raer | Pimeloyl-[acyl-carrier protein] + L-Alanine + PROTON cy <=> 8-Amino-7-oxononanoate + CO2 + Acyl carrier protein | cytosol | - | G-318 or EG10121 | -
_DAPASYN_RXN_Raer | (S)-S-adenosyl-L-methionine + 8-Amino-7-oxononanoate => S-Adenosyl-4-methylthio-2-oxobutanoate + (7R,8S)-7,8-diaminononanoic acid | cytosol | - | G-12146 or EG10117 | -
_DETHIOBIOTIN_SYN_RXN_Raer | (7R,8S)-7,8-diaminononanoic acid + CO2 + ATP <=> (+)-dethiobiotin + Phosphate + ADP + 3 PROTON cy | cytosol | - | EG10120 or G-300 | -
_RXN_17472_Raer | (S)-S-adenosyl-L-methionine + S-sulfanyl-[sulfur acceptor] + (+)-dethiobiotin + 2 Reduced ferredoxin + PROTON cy => Unsulfurated-Sulfur-Acceptors + 6-[(4R,5R)-2-oxo-5-(sulfanylmethyl)imidazolidin-4-yl]hexanoic acid + 5'-Deoxyadenosine + L-Methionine + 2 Oxidized ferredoxin | cytosol | - | G-80657 or G-301 or AT2G43360 or EG10118 | -
_RXN_11319_Raer | (S)-S-adenosyl-L-methionine + L-Tyrosine + NADPH <=> Dehydroglycine + P-Cresol + 5'-Deoxyadenosine + L-Methionine + NADP+ + PROTON cy | cytosol | - | EG11590 | -
_RXN_10620_Raer | (S)-S-adenosyl-L-methionine + De-hypoxanthine futalosine <=> Cyclic de-hypoxanthine futalosine + L-Methionine + 5'-Deoxyadenosine + PROTON cy | cytosol | - | G-11331 or G-17732 or G-17740 or G-17741 or G-17744 | -
_PYRIMSYN1_RXN_Raer | (S)-S-adenosyl-L-methionine + 5-Aminoimidazole ribonucleotide <=> 4-Amino-2-methyl-5-phosphomethylpyrimidine + 5'-Deoxyadenosine + L-Methionine + Formate + Carbon monoxide + 3 PROTON cy | cytosol | - | AT2G29630 or G-11356 or BSU08790 or EG11585 | -
_PYRIMSYN3_RXN_Raer | 4-Amino-2-methyl-5-phosphomethylpyrimidine + ATP <=> 2-Methyl-4-amino-5-hydroxymethylpyrimidine diphosphate + ADP | cytosol | - | AT1G22940 or BSU11710 or G3O-33466 or G3O-34143 or G7135 | -
_RXN_12611_Raer | (2R,5Z)-4-methyl-5-[2-(phosphonatooxy)ethylidene]-2,5-dihydro-1,3-thiazole-2-carboxylate + 2-Methyl-4-amino-5-hydroxymethylpyrimidine diphosphate + 2 PROTON cy <=> Thiamin monophosphate + CO2 + Diphosphate | cytosol | - | EG11586 | -
_THI_P_KIN_RXN_Raer | Thiamin monophosphate + ATP => Thiamine diphosphate + ADP | cytosol | - | BSU05900 or G6234 | -
_RXN0_6550_Raer | 5'-Deoxyadenosine + H2O => 5'-deoxyribose + Adenine | cytosol | - | G-80672 or EG11090 | -
_DEOXYADENPHOSPHOR_RXN_Raer | Deoxyadenosine + Phosphate <=> Adenine + 2-Deoxy-alpha-D-ribose 1-phosphate | cytosol | - | EG10222 | -
_D_PPENTOMUT_RXN_Raer | 2-Deoxy-alpha-D-ribose 1-phosphate => 2-Deoxy-D-ribose 5-phosphate | cytosol | - | HS09924 or EG10220 | -
_DEOXYGUANPHOSPHOR_RXN_Raer | Deoxyguanosine + Phosphate <=> Guanine + 2-Deoxy-alpha-D-ribose 1-phosphate | cytosol | - | HS02151 or EG10222 | -
_DEOXYINOPHOSPHOR_RXN_Raer | Deoxyinosine + Phosphate <=> Hypoxanthine + 2-Deoxy-alpha-D-ribose 1-phosphate | cytosol | - | HS02151 or EG10222 | -
_RXN_7682_Raer | Hypoxanthine + NAD+ + H2O => Xanthine + NADH + PROTON cy | cytosol | - | AT4G34890 or G-11600 or HS08270 or G7487 or G7486 or G7485 | -
_3_OXOACYL_ACP_REDUCT_RXN_Raer | 3-oxoacyl-[acyl-carrier-protein] + NADPH + PROTON cy <=> (3R)-3-Hydroxyacyl-[acyl-carrier protein] + NADP+ | cytosol | - | AT1G24360 or G-12256 or YKL055C or EG11318 | -
_3_HYDROXYDECANOYL_ACP_DEHYDR_RXN_Raer | (3R)-3-Hydroxyacyl-[acyl-carrier protein] <=> trans-2,3-Dehydroacyl-[acyl-carrier protein] + H2O | cytosol | - | G66-33210 or G3O-31118 or EG11284 or EG10273 | -
_ENOYL_ACP_REDUCT_NADH_RXN_Raer | trans-2,3-Dehydroacyl-[acyl-carrier protein] + NADH + PROTON cy <=> Saturated-Fatty-Acyl-ACPs + NAD+ | cytosol | - | G-10792 or G-15302 or G-15301 or EG11528 | -
_ENOYL_ACP_REDUCT_NADPH_RXN_Raer | NADPH + trans-2,3-Dehydroacyl-[acyl-carrier protein] + PROTON cy <=> Saturated-Fatty-Acyl-ACPs + NADP+ | cytosol | - | BSU08650 or G3O-29006 or EG11528 | -
_FHLMULTI_RXN_Raer | PROTON cy + Formate => CO2 + H2 | cytosol | - | EG10285 or EG10478 or EG10475 or EG10480 or EG10479 or EG10476 or EG10477 | - Closed in the default model.
_PEPSYNTH_RXN_Raer | H2O + Pyruvate + ATP <=> 2 PROTON cy + Phosphate + Phosphoenolpyruvate + AMP | cytosol | - | G-58335 or EG10759 | -
_25119_RXN_Raer | Shikimate 5-phosphate + Phosphoenolpyruvate <=> 5-O-(1-Carboxyvinyl)-3-phosphoshikimate + Phosphate | cytosol | - | G-284 or YDR127W or EG10073 | -
_CHORISMATE_SYNTHASE_RXN_Raer | 5-O-(1-Carboxyvinyl)-3-phosphoshikimate => Phosphate + Chorismate | cytosol | - | G-285 or EG10075 | -
_ANTHRANSYN_RXN_Raer | Chorismate + L-Glutamine => PROTON cy + Anthranilate + L-Glutamate + Pyruvate | cytosol | - | G-239 or G-238 or G-2664 or G-2663 or G-10719 or G-12314 or G-12315 or G-12316 or G-12317 or EG11027 or EG11028 | -
_PRTRANS_RXN_Raer | Anthranilate + 5-Phospho-alpha-D-ribose 1-diphosphate => N-(5-Phospho-D-ribosyl)anthranilate + Diphosphate | cytosol | - | G-239 or EG11027 | -
_PRAISOM_RXN_Raer | N-(5-Phospho-D-ribosyl)anthranilate <=> 1-(2-Carboxyphenylamino)-1-deoxy-D-ribulose 5-phosphate | cytosol | - | G-231 or G-34499 or EG11026 | -
_IGPSYN_RXN_Raer | PROTON cy + 1-(2-Carboxyphenylamino)-1-deoxy-D-ribulose 5-phosphate => C'-(3-Indolyl)-glycerol 3-phosphate + CO2 + H2O | cytosol | - | G-232 or G-2641 or G-2662 or EG11026 | -
_RXN0_2381_Raer | C'-(3-Indolyl)-glycerol 3-phosphate <=> Indole + Glyceraldehyde 3-phosphate | cytosol | - | G-233 or G-2621 or G-7842 or G-7841 or EG11024 | -
_2TRANSKETO_RXN_Raer | Beta-D-Fructose 6-phosphate + Glyceraldehyde 3-phosphate <=> D-Erythrose 4-phosphate + D-Xylulose 5-phosphate | cytosol | - | G-404 or G-165 or EG12100 or EG11427 | -
_TRANSALDOL_RXN_Raer | Sedoheptulose 7-phosphate + Glyceraldehyde 3-phosphate <=> Beta-D-Fructose 6-phosphate + D-Erythrose 4-phosphate | cytosol | - | EG11556 | -
_ERYTH4PDEHYDROG_RXN_Raer | D-Erythrose 4-phosphate + NAD+ + H2O => 4-Phospho-D-erythronate + NADH + 2 PROTON cy | cytosol | - | EG10368 | -
_ERYTHRON4PDEHYDROG_RXN_Raer | 4-Phospho-D-erythronate + NAD+ <=> PROTON cy + 2-Oxo-3-hydroxy-4-phosphobutanoate + NADH | cytosol | - | G0-9461 | -
_PSERTRANSAMPYR_RXN_Raer | 2-Oxo-3-hydroxy-4-phosphobutanoate + L-Glutamate <=> O-Phospho-4-hydroxy-L-threonine + 2-Oxoglutarate | cytosol | - | HS05946 or EG10946 | -
_RXN_12912_Raer | 2-Oxoglutarate + Aminated-Amine-Donors <=> L-Glutamate + Deaminated-Amine-Donors | cytosol | - | - | -
_GLYCINE_AMINOTRANSFERASE_RXN_Raer | Glyoxylate + L-Glutamate => Glycine + 2-Oxoglutarate | cytosol | - | AGT1 or AT1G23310 or AT1G70580 | -
_2OXOGLUTARATEDEH_RXN_Raer | 2-Oxoglutarate + CoA + NAD+ => Succinyl-CoA + CO2 + NADH | cytosol | - | EG10979 or EG10980 or EG10543 or HS01727 or HS04324 or HS02832 or SYNPCC7942_1198 | -
_HOMSUCTRAN_RXN_Raer | L-Homoserine + Succinyl-CoA => O-Succinyl-L-homoserine + CoA | cytosol | - | EG10581 | -
_O_SUCCHOMOSERLYASE_RXN_Raer | O-Succinyl-L-homoserine + L-Cysteine => L-Cystathionine + Succinate + PROTON cy | cytosol | - | HP0106 or YJR130C or EG10582 | -
_RXN_15131_Raer | L-Cystathionine <=> 2amac + L-Homocysteine | cytosol | - | - | -
_RXN_15124_Raer | 2amac <=> 2-iminiopropanoate | cytosol | - | G-6543 or HS05952 or HS06616 or EG10990 or G7624 or EG10930 or EG11623 or AT4G23600 or G-7984 or HS04050 or G7622 or EG10193 or EG10192 or EG11005 or G-17745 or EG10249 or G-7983 or HS06422 or G-11453 or G-12196 or G-12230 or EG10564 or EG10583 or G7038 or YGL184C or G-58293 or YFR055W or AT3G57050 | -
_RXN_15127_Raer | 2-iminiopropanoate + H2O => Pyruvate + Ammonia | cytosol | - | STM4458 | -
_ACETOOHBUTSYN_RXN_Raer | PROTON cy + Pyruvate + 2-Oxobutanoate <=> (S)-2-Aceto-2-hydroxybutanoate + CO2 | cytosol | - | G-9238 or G-9236 or G-34518 or G-34519 or EG10501 or G8221 or EG10502 or EG10494 or EG10499 or EG10500 | -
_ACETOOHBUTREDUCTOISOM_RXN_Raer | PROTON cy + (S)-2-Aceto-2-hydroxybutanoate + NADPH => (R)-2,3-Dihydroxy-3-methylpentanoate + NADP+ | cytosol | - | G-34522 or EG10495 | -
_DIHYDROXYMETVALDEHYDRAT_RXN_Raer | (R)-2,3-Dihydroxy-3-methylpentanoate => (S)-3-Methyl-2-oxopentanoate + H2O | cytosol | - | G-9240 or G-9250 or G-34523 or EG10496 | -
_RXN_16062_Raer | (S)-2-Aceto-2-hydroxybutanoate + NADH + PROTON cy => (R)-2,3-Dihydroxy-3-methylpentanoate + NAD+ | cytosol | - | G-9239 or G-9251 | -
_DXS_RXN_Raer | PROTON cy + Pyruvate + Glyceraldehyde 3-phosphate => 1-deoxy-D-xylulose 5-phosphate + CO2 | cytosol | - | AT4G15560 or G-12458 or BSU24270 or G6237 | -
_DXPREDISOM_RXN_Raer | 1-deoxy-D-xylulose 5-phosphate + NADPH + PROTON cy <=> 2-C-methyl-D-erythritol 4-phosphate + NADP+ | cytosol | - | AT5G62790 or G-12152 or G-12459 or G-17894 or EG12715 | -
_27760_RXN_Raer | PROTON cy + 2-C-methyl-D-erythritol 4-phosphate + CTP <=> 4-(cytidine 5'-diphospho)-2-C-methyl-D-erythritol + Diphosphate | cytosol | - | AT2G02500 or G7423 | -
_271148_RXN_Raer | 4-(cytidine 5'-diphospho)-2-C-methyl-D-erythritol + ATP <=> PROTON cy + 2-phospho-4-(cytidine 5'-diphospho)-2-C-methyl-D-erythritol + ADP | cytosol | - | G-9274 or EG11294 | -
_RXN0_302_Raer | 2-phospho-4-(cytidine 5'-diphospho)-2-C-methyl-D-erythritol <=> 2-C-methyl-D-erythritol 2,4-cyclodiphosphate + CMP | cytosol | - | AT1G63970 or EG11816 | -
_RXN_15878_Raer | 2-C-methyl-D-erythritol 2,4-cyclodiphosphate + Flavodoxin (reduced) - obsolete => 1-hydroxy-2-methyl-2-(E)-butenyl 4-diphosphate + Flavodoxin (oxidized) - obsolete + H2O + PROTON cy | cytosol | - | EG10370 | -
_RXN0_884_Raer | 1-hydroxy-2-methyl-2-(E)-butenyl 4-diphosphate + 2 PROTON cy + 2 Reduced ferredoxin => Dimethylallyl diphosphate + 2 Oxidized ferredoxin + H2O | cytosol | - | AT4G34350 or EG11081 | -
_FLAVONADPREDUCT_RXN_Raer | NADP+ + Flavodoxin (reduced) - obsolete <=> Flavodoxin (oxidized) - obsolete + NADPH + PROTON cy | cytosol | - | SYNPCC7942_0978 or EG10628 | -
_HISTPRATPHYD_RXN_Raer | 1-(5-Phosphoribosyl)-ATP + H2O <=> 1-(5-Phosphoribosyl)-AMP + Diphosphate + PROTON cy | cytosol | - | G-80664 or G-217 or AT1G31860 or EG10451 | -
_HISTCYCLOHYD_RXN_Raer | 1-(5-Phosphoribosyl)-AMP + H2O <=> 1-(5-Phosphoribosyl)-5-[(5-phosphoribosylamino)methylideneamino]imidazole-4-carboxamide | cytosol | - | G-217 or AT1G31860 or EG10451 | -
_PRIBFAICARPISOM_RXN_Raer | 1-(5-Phosphoribosyl)-5-[(5-phosphoribosylamino)methylideneamino]imidazole-4-carboxamide <=> 5-[(5-phospho-1-deoxyribulos-1-ylamino)methylideneamino]-1-(5-phosphoribosyl)imidazole-4-carboxamide | cytosol | - | G-218 or AT2G36230 or EG10444 | -
_GLUTAMIDOTRANS_RXN_Raer | 5-[(5-phospho-1-deoxyribulos-1-ylamino)methylideneamino]-1-(5-phosphoribosyl)imidazole-4-carboxamide + L-Glutamine => PROTON cy + L-Glutamate + D-erythro-1-(Imidazol-4-yl)glycerol 3-phosphate + 5-Amino-1-(5-Phospho-D-ribosyl)imidazole-4-carboxamide | cytosol | - | EG10450 or EG10448 or AT4G26900 or G-219 or G-220 | -
_RXN_10066_Raer | 5-Amino-1-(5-Phospho-D-ribosyl)imidazole-4-carboxamide + Formate + ATP => 5-Formamido-1-(5-phospho-D-ribosyl)imidazole-4-carboxamide + ADP + Phosphate | cytosol | - | G-11182 | -
_IMIDPHOSDEHYD_RXN_Raer | D-erythro-1-(Imidazol-4-yl)glycerol 3-phosphate => 3-(Imidazol-4-yl)-2-oxopropyl phosphate + H2O | cytosol | - | G-211 or AT3G22425 or EG10445 | -
_GLUTAMATE_DEHYDROGENASE_RXN_Raer | L-Glutamate + H2O + NAD+ => 2-Oxoglutarate + Ammonia + NADH + PROTON cy | cytosol | - | G-8963 or G-8964 or AT5G18170 or AT5G07440 or YDL215C | - Closed in the default model.
_RXN_15007_Raer | L-Glutamate + LysW-L-glutamate 5-semialdehyde <=> LysW-L-ornithine + 2-Oxoglutarate | cytosol | - | G-17815 | -
_GLUTDEHYD_RXN_Raer | PROTON cy + Ammonia + 2-Oxoglutarate + NADPH => L-Glutamate + H2O + NADP+ | cytosol | - | G-135 or YOR375C or YAL062W or G-10249 or EG10404 or EG10403 or EG10372 | -
_RXN_7737_Raer | (2S)-2,3,4,5-tetrahydropyridine-2,6-dicarboxylate + L-Glutamate + H2O + PROTON cy => LL-2,6-Diaminoheptanedioate + 2-Oxoglutarate | cytosol | - | AT4G33680 or G-12008 | -
_TYROSINE_AMINOTRANSFERASE_RXN_Raer | L-Tyrosine + 2-Oxoglutarate <=> 3-(4-Hydroxyphenyl)pyruvate + L-Glutamate | cytosol | - | HS06761 or G-9315 or G-11537 or YGL202W or G-27194 or YHR137W or G-58769 or G-272 or EG11040 or EG10096 | -
_METHYLASPARTATE_MUTASE_RXN_Raer | L-Glutamate <=> (2S,3S)-2-amino-3-methylbutanedioate | cytosol | - | G-681 or G-682 or G-9243 or G-12546 or G-12547 | -
_GLURS_RXN_Raer | TRNA (Glu) + L-Glutamate + ATP => L-Glutamyl-tRNA(Glu) + Diphosphate + AMP | cytosol | - | G-10660 or G-10739 or EG10407 | -
_GLUTRNAREDUCT_RXN_Raer | L-Glutamyl-tRNA(Glu) + NADPH + PROTON cy => L-Glutamate 1-semialdehyde + NADP+ + TRNA (Glu) | cytosol | - | AT1G09940 or AT1G58290 or EG10427 | -
_GSAAMINOTRANS_RXN_Raer | L-Glutamate 1-semialdehyde => 5-Amino-4-oxopentanoate | cytosol | - | AT5G63570 or G-10076 or EG10432 | -
_GLUTRACE_RXN_Raer | L-Glutamate <=> D-Glutamate | cytosol | - | G185E-5517 or G-11846 or EG11204 | -
_UDP_NACMURALA_GLU_LIG_RXN_Raer | NTMMCWJNQNKACG-KBKUWGQMSA-K + D-Glutamate + ATP <=> OJZCATPXPWFLHF-HPUCEMLMSA-N + Phosphate + ADP + PROTON cy | cytosol | - | G-9476 or G185E-6363 or EG10620 | -
_HISTOLDEHYD_RXN_Raer | L-Histidinol + NAD+ <=> PROTON cy + (2S)-2-amino-3-(1H-imidazol-4-yl)propanal + NADH | cytosol | - | EG10447 | -
_HISTALDEHYD_RXN_Raer | (2S)-2-amino-3-(1H-imidazol-4-yl)propanal + NAD+ + H2O => 2 PROTON cy + L-Histidine + NADH | cytosol | - | EG10447 | -
_HISTIDINE__TRNA_LIGASE_RXN_Raer | TRNA(His) + L-Histidine + ATP <=> L-Histidyl-tRNA(His) + Diphosphate + AMP | cytosol | - | EG10453 | -
_BM_Amino_Acids_Raer | 0.000475423 L-Alanine + 0.000225199 L-Arginine + 0.000236767 L-Asparagine + 0.000279267 1-deoxy-1-(N6-lysino)-D-fructose + 4.5895e-05 L-Cysteine + 0.000416293 L-Glutamate + 0.000178292 L-Glutamine + 9.11846e-05 L-Histidine + 0.000469657 Glycine + 0.00024788 L-Isoleucine + 0.000364381 L-Leucine + 0.000263043 L-Lysine + 0.000183731 L-Phenylalanine + 0.000206267 L-Proline + 0.000221448 L-Serine + 0.000253423 L-Threonine + 7.34606e-05 L-Tryptophan + 0.000130224 L-Tyrosine + 0.000350543 L-Valine => Amino_Acids | cytosol | - | - | -
_RXN_15123_Raer | 2-iminiobutanoate + H2O + PROTON cy => 2-Oxobutanoate + Ammonia | cytosol | - | STM4458 | -
_OXALODECARB_RXN_Raer | Oxaloacetate + PROTON cy => Pyruvate + CO2 | cytosol | - | G-2549 or G-2548 or EG10256 | -
_2131_RXN_Raer | Pyruvate + (S)-Methylmalonyl-CoA => Oxaloacetate + Propanoyl-CoA | cytosol | - | G-14763 or G-14762 or G-14761 | -
_PEPCARBOXYKIN_RXN_Raer | Oxaloacetate + ATP => CO2 + Phosphoenolpyruvate + ADP | cytosol | - | AT4G37870 or G-15381 or EG10688 | -
_UDPNACETYLGLUCOSAMENOLPYRTRANS_RXN_Raer | UDP-N-acetyl-D-glucosamine + Phosphoenolpyruvate <=> BEGZZYPUNCJHKP-DBYWSUQTSA-K + Phosphate | cytosol | - | G185E-5489 or G-11844 or G-11845 or EG11358 | -
_UDPNACETYLMURAMATEDEHYDROG_RXN_Raer | PROTON cy + NADPH + BEGZZYPUNCJHKP-DBYWSUQTSA-K => NADP+ + NQBRVZNDBBMBLJ-MQTLHLSBSA-K | cytosol | - | G-9474 or G185E-4610 or EG11205 | -
_UDP_NACMUR_ALA_LIG_RXN_Raer | L-Alanine + NQBRVZNDBBMBLJ-MQTLHLSBSA-K + ATP <=> PROTON cy + NTMMCWJNQNKACG-KBKUWGQMSA-K + Phosphate + ADP | cytosol | - | G185E-6360 or G-11843 or EG10619 | -
_METHYLGALLATE_RXN_Raer | 3,4-dihydroxy-5-methoxybenzoate + O2 <=> PROTON cy + 2-Pyrone-4,6-dicarboxylate + Methanol | cytosol | - | G-2262 or G-2261 or G-11550 or G-11551 or G-11552 | -
_RXN_2462_Raer | 2-Pyrone-4,6-dicarboxylate + H2O => (1E)-4-oxobut-1-ene-1,2,4-tricarboxylic acid + PROTON cy | cytosol | - | G-11547 or G-2543 or G-2546 | -
_RXN_9983_Raer | (1E)-4-oxobut-1-ene-1,2,4-tricarboxylic acid <=> (1E,3E)-4-hydroxybuta-1,3-diene-1,2,4-tricarboxylic acid | cytosol | - | G1G01-2697 | -
_RXN_2463_Raer | (1E,3E)-4-hydroxybuta-1,3-diene-1,2,4-tricarboxylic acid + H2O <=> 2-Hydroxy-4-oxobutane-1,2,4-tricarboxylate | cytosol | - | G-11553 or G-2547 or G-2283 or G1G01-2699 | -
_RXN_2464_Raer | 2-Hydroxy-4-oxobutane-1,2,4-tricarboxylate => Pyruvate + Oxaloacetate | cytosol | - | G-2548 or G-2549 or G-12460 or G-2284 or G1G01-2698 | -
_2_METHYLCITRATE_SYNTHASE_RXN_Raer | Propanoyl-CoA + H2O + Oxaloacetate <=> (2S,3S)-2-hydroxybutane-1,2,3-tricarboxylic acid + CoA + PROTON cy | cytosol | - | G-479 or G-10391 or G6198 | -
_RXN_8979_Raer | (2S,3S)-2-hydroxybutane-1,2,3-tricarboxylic acid <=> H2O + (2E)-but-2-ene-1,2,3-tricarboxylic acid | cytosol | - | G-10386 | -
_RXN_8977_Raer | (2E)-but-2-ene-1,2,3-tricarboxylic acid => Cis-2-Methylaconitate | cytosol | - | G-10387 | -
_42199_RXN_Raer | Cis-2-Methylaconitate + H2O <=> (2S,3R)-3-Hydroxybutane-1,2,3-tricarboxylate | cytosol | - | G-10384 or G-10385 or EG12316 | -
_METHYLISOCITRATE_LYASE_RXN_Raer | (2S,3R)-3-Hydroxybutane-1,2,3-tricarboxylate <=> Succinate + Pyruvate | cytosol | - | G-507 or G-10392 or G6196 | -
_L_LACTATE_DEHYDROGENASE_RXN_Raer | Pyruvate + NADH + PROTON cy <=> L-Lactate + NAD+ | cytosol | - | G-214 or G-152 or G-6661 or G-9036 or G-9948 or G-9976 | -
_PYRUVATE_CARBOXYLASE_RXN_Raer | Pyruvate + Bicarbonate + ATP => PROTON cy + Oxaloacetate + ADP + Phosphate | cytosol | - | G-7701 or G-11109 or G-11110 or G-10390 or G-11108 or G-11107 or HS10697 | -
_ASPAMINOTRANS_RXN_Raer | Oxaloacetate + L-Glutamate <=> 1-deoxy-1-(N6-lysino)-D-fructose + 2-Oxoglutarate | cytosol | - | G-9576 or G-9912 or G-9913 or YLR027C or G-9927 or G-9928 or G-12236 or G-15379 or EG10096 | -
_BRANCHED_CHAINAMINOTRANSFERVAL_RXN_Raer | L-Glutamate + 3-Methyl-2-oxobutanoate <=> L-Valine + 2-Oxoglutarate | cytosol | - | G-9096 or YHR208W or G-9241 or EG10497 | -
_RXN_10814_Raer | 2-oxo-3-phenylpropanoate + L-Glutamate <=> L-Phenylalanine + 2-Oxoglutarate | cytosol | - | G-11507 or G-17922 or G-17921 or YGL202W or G-276 or G-272 or EG11040 or EG10096 or EG10497 | -
_GLUTAMATE_SYNTHASE_FERREDOXIN_RXN_Raer | 2-Oxoglutarate + L-Glutamine + 2 PROTON cy + 2 Reduced ferredoxin => 2 L-Glutamate + 2 Oxidized ferredoxin | cytosol | - | SYNPCC7942_0890 or AT5G04140 | -
_GMP_SYN_GLUT_RXN_Raer | (9-D-Ribosylxanthine)-5'-phosphate + H2O + L-Glutamine + ATP <=> 2 PROTON cy + L-Glutamate + GMP + Diphosphate + AMP | cytosol | - | EG10420 or YMR217W | -
_R341_RXN_Raer | 2 ATP + Hydrogenobyrinate + 2 L-Glutamine + 2 H2O <=> 2 ADP + Hydrogenobyrinate a,c diamide + 2 L-Glutamate + 2 PROTON cy + 2 Phosphate | cytosol | - | G-487 | -
_R342_RXN_Raer | Hydrogenobyrinate a,c diamide + Co2+ + ATP + H2O <=> 3 PROTON cy + Cob(II)yrinate a,c diamide + ADP + Phosphate | cytosol | - | G-491 or G-492 or G-504 | -
_RXN_19344_Raer | Cob(II)yrinate a,c diamide + a <=> cob(II)yrinate a,c-diamide-[corrinoid adenosyltranferase] | cytosol | - | G-10061 or G-505 | -
_R343_RXN_Raer | 2 cob(II)yrinate a,c-diamide-[corrinoid adenosyltranferase] + FADH2 <=> 2 cob(I)yrinate a,c-diamide-[corrinoid adenosyltranferase] + FAD + 2 PROTON cy | cytosol | - | G-10072 or G-11349 | -
_R344_RXN_Raer | 2 ATP + 2 cob(I)yrinate a,c-diamide-[corrinoid adenosyltranferase] <=> 2 Adenosyl cobyrinate a,c diamide + 2 a + 2 Inorganic triphosphate | cytosol | - | G-10061 or G-505 | -
_R345_RXN_Raer | 4 ATP + Adenosyl cobyrinate a,c diamide + 4 L-Glutamine + 4 H2O <=> 4 ADP + Adenosyl-cobyric acid + 4 L-Glutamate + 4 PROTON cy + 4 Phosphate | cytosol | - | G-506 or G-10064 | -
_RXN_6261_Raer | ATP + Adenosyl-cobyric acid + D-1-Aminopropan-2-ol O-phosphate <=> ADP + Adenosyl cobinamide phosphate + Phosphate + PROTON cy | cytosol | - | G-10069 or G-501 or G-11344 | -
_COBINAMIDEKIN_RXN_Raer | 5'-deoxy-5'-adenosylcobinamide + ATP <=> PROTON cy + Adenosyl cobinamide phosphate + ADP | cytosol | - | G-502 or G-10056 | -
_COBINPGUANYLYLTRANS_RXN_Raer | PROTON cy + Adenosyl cobinamide phosphate + GTP <=> Adenosine-GDP-cobinamide + Diphosphate | cytosol | - | G-502 or G-10056 or G-11343 | -
_COBALAMIN5PSYN_RXN_Raer | Adenosine-GDP-cobinamide + N1-(5-Phospho-alpha-D-ribosyl)-5,6-dimethylbenzimidazole <=> AdoCbl-5'P + GMP + PROTON cy | cytosol | - | G-10053 or G-503 or G-11345 or EG12150 | -
_RXN_8770_Raer | AdoCbl-5'P + H2O <=> Adenosylcobalamin + Phosphate | cytosol | - | G-10054 or G-11342 or G-11341 or G6349 | -
_RXN_7609_Raer | GMP + H2O => Guanosine + Phosphate | cytosol | - | HS01216 or G3O-30218 or G7742 | -
_RXN0_5199_Raer | Guanosine + Phosphate <=> Guanine + Alpha-D-Ribose 1-phosphate | cytosol | - | HS02151 or G-44360 or G85 or EG10222 or EG12159 | -
_GUANINE_DEAMINASE_RXN_Raer | PROTON cy + H2O + Guanine => Ammonia + Xanthine | cytosol | - | HS04276 or G-17949 or G7502 | -
_RXN0_901_Raer | Xanthine + NAD+ + H2O => Urate + NADH + PROTON cy | cytosol | - | G-11600 or AT4G34890 or G-10707 or HS08270 or G7487 or G7486 or G7485 | -
_TETRAACYLDISACC4KIN_RXN_Raer | Lipid A Disaccharide + ATP <=> PROTON cy + 2,3,2'3'-Tetrakis(beta-hydroxymyristoyl)-D-glucosaminyl-1,6-beta-D-glucosamine 1,4'-bisphosphate + ADP | cytosol | - | EG11409 | -
_KDOTRANS_RXN_Raer | CMP-3-deoxy-alpha-D-manno-octulosonic acid + 2,3,2'3'-Tetrakis(beta-hydroxymyristoyl)-D-glucosaminyl-1,6-beta-D-glucosamine 1,4'-bisphosphate <=> KDO-lipid IV(A) + CMP + PROTON cy | cytosol | - | G-11884 or G-11886 or EG10520 | -
_LIPIDADISACCHARIDESYNTH_RXN_Raer | 2,3-Bis(3-hydroxytetradecanoyl)-beta-D-glucosaminyl 1-phosphate + UDP-2,3-bis(3-hydroxytetradecanoyl)glucosamine <=> PROTON cy + Lipid A Disaccharide + UDP | cytosol | - | EG10546 | -
_12145_RXN_Raer | 2-hydroxy-2H-pyran-4,6-dicarboxylate + NADP+ <=> 2-Pyrone-4,6-dicarboxylate + NADPH + PROTON cy | cytosol | - | G-6461 or G-2545 | -
_ALKANE_1_MONOOXYGENASE_RXN_Raer | CH3-[CH2]6-CH3 + O2 + 2 PROTON cy + 2 Reduced rubredoxin <=> 1-Octanol + 2 Oxidized rubredoxin + H2O | cytosol | - | G185E-7526 or G185E-7524 or G-109 or G-2904 or G-2902 | -
_R221_RXN_Raer | 1-Octanol + A <=> Octanal + A(H2) | cytosol | - | G-111 | -
_R222_RXN_Raer | Octanal + NAD+ + H2O => Octanoate (n-C8:0) + NADH + 2 PROTON cy | cytosol | - | HS01061 or HS06992 or G-112 | -
_R223_RXN_Raer | Octanoate (n-C8:0) + ATP + CoA <=> Octanoyl-CoA (n-C8:0CoA) + AMP + Diphosphate | cytosol | - | G-113 or G-14690 or YER015W | -
_RXN_13613_Raer | Octanoyl-CoA (n-C8:0CoA) + Malonyl-[acyl-carrier protein] + PROTON cy => 3-Oxodecanoyl-[acyl-carrier protein] + CO2 + CoA | cytosol | - | G-15305 | -
_RXN_9528_Raer | 3-Oxodecanoyl-[acyl-carrier protein] + NADPH + PROTON cy <=> (R)-3-Hydroxydecanoyl-[acyl-carrier protein] + NADP+ | cytosol | - | AT1G24360 or G185E-6762 or HS03575 or HS07256 | -
_RXN_9655_Raer | (R)-3-Hydroxydecanoyl-[acyl-carrier protein] <=> Trans-Dec-2-enoyl-[acyl-carrier protein] + H2O | cytosol | - | G185E-6762 or G-44021 or G66-33210 or EG11284 or EG10273 | -
_53314_RXN_Raer | Trans-Dec-2-enoyl-[acyl-carrier protein] <=> Cis-delta-3-decenoyl-ACPs | cytosol | - | G-44020 or G-44021 or HP0773 or EG10273 | -
_RXN0_2141_Raer | Cis-delta-3-decenoyl-ACPs + Malonyl-[acyl-carrier protein] + PROTON cy <=> a (5Z)-3-oxo-dodec-5-enoyl-[acp] + Acyl carrier protein + CO2 | cytosol | - | G-44022 or HP0558 or EG10274 | -
_RXN_11474_Raer | Malonyl-[acp] methyl ester + Malonyl-[acyl-carrier protein] + PROTON cy <=> 3-Ketoglutaryl-[acp] methyl ester + CO2 + Acyl carrier protein | cytosol | - | - | -
_RXN_11476_Raer | 3-Ketoglutaryl-[acp] methyl ester + NADPH + PROTON cy <=> 3-Hydroxyglutaryl-[acyl-carrier protein] methyl ester + NADP+ | cytosol | - | EG11318 | -
_RXN_11477_Raer | 3-Hydroxyglutaryl-[acyl-carrier protein] methyl ester <=> Enoylglutaryl-[acyl-carrier protein] methyl ester + H2O | cytosol | - | EG11284 | -
_RXN_11478_Raer | Enoylglutaryl-[acyl-carrier protein] methyl ester + NADH + PROTON cy <=> Glutaryl-[acyl-carrier protein] methyl ester + NAD+ | cytosol | - | EG11528 | -
_RXN_11479_Raer | Glutaryl-[acyl-carrier protein] methyl ester + Malonyl-[acyl-carrier protein] + PROTON cy <=> 3-Ketopimeloyl-[acp] methyl ester + CO2 + Acyl carrier protein | cytosol | - | EG10274 | -
_RXN_11480_Raer | 3-Ketopimeloyl-[acp] methyl ester + NADPH + PROTON cy <=> 3-Hydroxypimeloyl-[acyl-carrier protein] methyl ester + NADP+ | cytosol | - | EG11318 | -
_RXN_11481_Raer | 3-Hydroxypimeloyl-[acyl-carrier protein] methyl ester <=> Enoylpimeloyl-[acyl-carrier protein] methyl ester + H2O | cytosol | - | EG11284 | -
_RXN_11482_Raer | Enoylpimeloyl-[acyl-carrier protein] methyl ester + NADH + PROTON cy <=> Pimeloyl-[acyl-carrier protein] methyl ester + NAD+ | cytosol | - | EG11528 | -
_RXN_11483_Raer | Pimeloyl-[acyl-carrier protein] methyl ester + H2O <=> Pimeloyl-[acyl-carrier protein] + Methanol + PROTON cy | cytosol | - | G-58840 or G-15494 or G-15495 or G-17965 or HP0287 or EG10122 | -
_METHANOL_DEHYDROGENASE_RXN_Raer | Methanol + NAD+ => PROTON cy + Formaldehyde + NADH | cytosol | - | G-12006 or G18NG-12424 or G3O-32155 | -
_RXN_2881_Raer | Formaldehyde + 5,6,7,8-Tetrahydrofolate => 5,10-Methylenetetrahydrofolate + H2O | cytosol | - | - | -
_3_CH3_2_OXOBUTANOATE_OH_CH3_XFER_RXN_Raer | 3-Methyl-2-oxobutanoate + 5,10-Methylenetetrahydrofolate + H2O <=> 2-Dehydropantoate + 5,6,7,8-Tetrahydrofolate | cytosol | - | AT2G46110 or AT3G61530 or YBR176W or EG11675 | -
_2_DEHYDROPANTOATE_REDUCT_RXN_Raer | PROTON cy + 2-Dehydropantoate + NADPH <=> (R)-Pantoate + NADP+ | cytosol | - | G-16015 or EG10495 or G6239 | -
_PANTOATE_BETA_ALANINE_LIG_RXN_Raer | Beta-Alanine + (R)-Pantoate + ATP => PROTON cy + (R)-Pantothenate + Diphosphate + AMP | cytosol | - | G-7143 or AT5G48840 or YIL145C or EG11746 | -
_PANTOTHENATE_KIN_RXN_Raer | (R)-Pantothenate + ATP <=> PROTON cy + D-4'-Phosphopantothenate + ADP | cytosol | - | AT1G60440 or AT4G32180 or YDR531W or HS07852 or HS04372 or HS13177 or HS08249 or HP0862 or EG10922 | -
_P_PANTOCYSLIG_RXN_Raer | D-4'-Phosphopantothenate + L-Cysteine + CTP => PROTON cy + N-((R)-4-Phosphopantothenoyl)-L-cysteine + Diphosphate + CMP | cytosol | - | EG10004 | -
_RUBREDOXIN__NAD__REDUCTASE_RXN_Raer | NADH + Oxidized rubredoxin <=> NAD+ + Reduced rubredoxin + PROTON cy | cytosol | - | G-2906 or G-109 | -
_GTPPYPHOSKIN_RXN_Raer | ATP + GTP <=> Guanosine 3'-diphosphate 5'-triphosphate + AMP + PROTON cy | cytosol | - | EG10835 | -
_RXN0_6427_Raer | Guanosine 3'-diphosphate 5'-triphosphate + H2O => GTP + Diphosphate | cytosol | - | EG10966 | -
_PPPGPPHYDRO_RXN_Raer | H2O + Guanosine 3'-diphosphate 5'-triphosphate => PROTON cy + Phosphate + Guanosine 3',5'-bis(diphosphate) | cytosol | - | EG10413 | -
_PPGPPSYN_RXN_Raer | Guanosine 3',5'-bis(diphosphate) + H2O => Diphosphate + GDP | cytosol | - | EG10966 | -
_4_CARBOXYMUCONOLACTONE_DECARBOXYLASE_RXN_Raer | PROTON cy + (2R)-2-(carboxymethyl)-5-oxo-2,5-dihydrofuran-2-carboxylic acid => CO2 + 5-Oxo-4,5-dihydrofuran-2-acetate | cytosol | - | G-2288 | -
_3_OXOADIPATE_ENOL_LACTONASE_RXN_Raer | H2O + 5-Oxo-4,5-dihydrofuran-2-acetate => PROTON cy + 3-Oxoadipate | cytosol | - | G-2289 | -
_3_OXOADIPATE_COA_TRANSFERASE_RXN_Raer | Succinyl-CoA + 3-Oxoadipate => Succinate + 3-Oxoadipyl-CoA | cytosol | - | G-2291 or G-2290 | -
_RXN0_2044_Raer | (3S)-3-Hydroxyadipyl-CoA + NAD+ <=> PROTON cy + 3-Oxoadipyl-CoA + NADH | cytosol | - | G6716 | -
_RXN_3641_Raer | 3-Oxoadipyl-CoA + CoA <=> Succinyl-CoA + Acetyl-CoA | cytosol | - | G-2292 or G-9823 or G-12263 or G6718 | -
_RXN_7743_Raer | Acetyl-CoA + Pyruvate + H2O => PROTON cy + (2R)-2-Hydroxy-2-methylbutanedioate + CoA | cytosol | - | G-9230 or G-9235 | -
_R_2_METHYLMALATE_DEHYDRATASE_RXN_Raer | (2R)-2-Hydroxy-2-methylbutanedioate <=> Citraconate + H2O | cytosol | - | G-9233 or G-9232 or G-10404 or G-10403 | -